Path2Models BMID000000142627: Phosphonate and phosphinate metabolism
Organism: Psychromonas sp. CNPT3
3 reactions and 4 genes.
The model assigns no subsystems; reactions are grouped by the KEGG pathway of their KEGG reaction, so a group may be only a fragment of its pathway. Arrows are two-way because the pipeline did not curate directions.

reaction | equation | compartment | EC | gene rule | PMID
Phosphonoacetate phosphonohydrolase | H2O + hydrogen phosphonatoacetate(2-) ⇌ H(+) + acetate + phosphate | intracellular | 3.11.1.2 | PCNPT3_07430 | -
(2-Aminoethyl)phosphonate:pyruvate aminotransferase | (2-aminoethyl)phosphonic acid zwitterion + pyruvate ⇌ L-alanine zwitterion + phosphonoacetaldehyde | intracellular | 2.6.1.37 | PCNPT3_05535 or PCNPT3_09905 | -
2-Phosphonoacetaldehyde phosphonohydrolase | H2O + phosphonoacetaldehyde ⇌ H(+) + acetaldehyde + phosphate | intracellular | 3.11.1.1 | PCNPT3_09910 | -

Genes: PCNPT3_07430, PCNPT3_09910, PCNPT3_05535, PCNPT3_09905